A KEGG organism pathway
Organism: Escherichia coli O25b:K100:H4-ST131 EC958 (UPEC) (Prokaryotes > Bacteria > Enterobacteria > Escherichia)
Derived from the reference map by orthology, which does not show that the pathway is active here.

Genes:
* lafA (EC958_0402): flagellin [K02406]
* fliC (EC958_2191): flagellin [K02406]
* fimA (EC958_0045): type 1 fimbriae major subunit FimA [K07345]
* yadN (EC958_0284): Yad-type fimbriae adhesin protein [K07345]
* EC958_0293: ECSF_0165-type fimbriae putative protein [K07345]
* EC958_0296: ECSF_0165-type fimbriae putative protein [K07345]
* EC958_1770: F9-type fimbriae major subunit [K07345]

Name of this pathway: Shigellosis - Escherichia coli O25b:K100:H4-ST131 EC958 (UPEC)
KEGG pathway ecos05131
Class: Human Diseases > Infectious disease: bacterial

Shigellosis, or bacillary dysentery, is an intestinal infection caused by Shigella, a genus of enterobacteria. Shigella are potential food-borne pathogens that are capable of colonizing the intestinal epithelium by exploiting epithelial-cell functions and circumventing the host innate immune response. During basolateral entry into the host-cell cytoplasm, Shigella deliver a subset of effectors into the host cells through the type III secretion system. The effectors induce membrane ruffling through the stimulation of the Rac1-WAVE-Arp2/3 pathway, enabling bacterial entry into the epithelial cells. During multiplication within the cells, Shigella secrete another subset of effectors. VirG induces actin polymerization at one pole of the bacteria, allowing the bacteria to spread intracellularly and to infect adjacent cells. OspF, OspG and IpaH(9.8) downregulate the production of proinflammatory cytokines such as IL-8, helping bacteria circumvent the innate immune response.
